LPlantarum (Anna-cell/mimeco): streptomycin biosynthesis
Organism: an organism or community that the file does not name
5 reactions and 1 gene.

1. alpha-D-Glucose 1-phosphate 1,6-phosphomutase (rxn00704_c0), EC 5.4.2.2, 2.7.5.1
   Glucose-1-phosphate <=> D-glucose-6-phosphate  (cytosol)
   Genes: WP_003646085.1

2. D-Ribose 1,5-phosphomutase (rxn00778_c0), EC 5.4.2.2, 2.7.5.1
   Ribose 1-phosphate <=> ribose-5-phosphate  (cytosol)
   Genes: WP_003646085.1

3. alpha-D-Hexose 1-phosphate 1,6-phosphomutase (rxn02379_c0), EC 5.4.2.2, 2.7.5.1
   alpha-D-Hexose 1-phosphate <=> alpha-D-Hexose 6-phosphate  (cytosol)
   Genes: WP_003646085.1

4. alpha-D-glucose 1,6-phosphomutase (rxn12204_c0), EC 5.4.2.2, 2.7.5.1
   Glucose-1-phosphate <=> beta-D-Glucose 6-phosphate  (cytosol)
   Genes: WP_003646085.1

5. D-Ribose 1,5-phosphomutase (rxn15115_c0), EC 5.4.2.2, 2.7.5.1
   Ribose 1-phosphate <=> alpha-D-Ribose 5-phosphate  (cytosol)
   Genes: WP_003646085.1